One subsystem of AGORA2 Ruminococcus bicirculans ERR1022350, a genome-scale metabolic model of Ruminococcus bicirculans ERR1022350, version 2.01: 7 reactions and 4 genes.

1. Erythrose 4-phosphate dehydrogenase, EC 1.2.1.72
   D-Erythrose 4-phosphate + Water + Nicotinamide adenine dinucleotide <=> 4-Phospho-D-erythronate + 2 proton + Nicotinamide adenine dinucleotide - reduced  (cytosol)
   Genes: ERR1022350.contigs.RAST.CDS.2028
   MetaNetX MNXR1822

2. Pyridoxine biosynthesis glutamine amidotransferase, EC 2.4.2.-
   Glyceraldehyde 3-phosphate + L-glutamine + D-ribulose 5-phosphate(2-) => L-glutamate + 3 Water + proton + hydrogenphosphate + Pyridoxal 5-phosphate  (cytosol)
   MetaNetX MNXR79873

3. O-Phospho-4-hydroxy-L-threonine:2-oxoglutarate aminotransferase, EC 2.6.1.52
   L-glutamate + 2-Oxo-3-hydroxy-4-phosphobutanoate <=> 2-Oxoglutarate + O-Phospho-4-hydroxy-L-threonine  (cytosol)
   Genes: ERR1022350.contigs.RAST.CDS.1396
   MetaNetX MNXR32039

4. 4-Hydroxy-L-threonine synthase, EC 4.2.3.1
   Water + O-Phospho-4-hydroxy-L-threonine => 4-Hydroxy-L-threonine + hydrogenphosphate  (cytosol)
   Genes: ERR1022350.contigs.RAST.CDS.2780
   MetaNetX MNXR239

5. Pyridoxamine Kinase, EC 2.7.1.35
   ATP + Pyridoxamine => ADP + proton + Pyridoxamine 5-phosphate  (cytosol)
   Genes: ERR1022350.contigs.RAST.CDS.1649
   Rhea 25107; KEGG R02493; MetaNetX MNXR103357

6. Pyridoxal Kinase, EC 2.7.1.35
   ATP + Pyridoxal => ADP + proton + Pyridoxal 5-phosphate  (cytosol)
   Genes: ERR1022350.contigs.RAST.CDS.1649
   Rhea 10227; KEGG R00174; MetaNetX MNXR103361

7. Pyridoxine Kinase, EC 2.7.1.35
   ATP + Pyridoxine => ADP + proton + Pyridoxine 5-phosphate  (cytosol)
   Genes: ERR1022350.contigs.RAST.CDS.1649
   Rhea 25111; KEGG R01909; MetaNetX MNXR103362

Subsystem: Vitamin B6 metabolism